Glutathione metabolism in an organism or community that the file does not name
Subsystem of AcholeplasmataceaeBacterium.mdl (vicru93/Community-scale-metabolic-modelling-in-AD), a genome-scale metabolic model of an organism or community that the file does not name. It holds 3 reactions and 3 genes.
The model file names no subsystems; reactions are grouped by the subsystem or pathway that their identifiers have in BiGG, VMH, KEGG or MetaCyc, so a group may be only a fragment of its pathway.

1. Glutathione:hydrogen-peroxide oxidoreductase (rxn00205_c0), EC 1.11.1.9
   H2O2 + 2 GSH => 2 H2O + Oxidized glutathione  (cytosol)
   Genes: REF_Acholeplasmataceae_bacterium_RAST.CDS.438 and REF_Acholeplasmataceae_bacterium_RAST.CDS.354

2. glutathione gamma-glutamylaminopeptidase (rxn00350_c0), EC 3.4.19.13, 2.3.2.2
   H2O + GSH <=> L-Glutamate + Cys-Gly  (cytosol)
   Genes: REF_Acholeplasmataceae_bacterium_RAST.CDS.472

3. L-cysteinylglycine dipeptidase (rxn00650_c0), EC 3.4.11.2, 3.4.11.1, 3.4.13.-, 3.4.11.23, 3.4.13.18
   Glycine + L-Cysteine => H2O + Cys-Gly  (cytosol)

Genes: REF_Acholeplasmataceae_bacterium_RAST.CDS.438, REF_Acholeplasmataceae_bacterium_RAST.CDS.354, REF_Acholeplasmataceae_bacterium_RAST.CDS.472